iABA974 (AzizBenA/iABA974_SoF1_GEM): Amino acids and related molecules
Organism: an organism or community that the file does not name
8 reactions and 5 genes.
The model file names no subsystems; reactions are grouped by the subsystem or pathway that their identifiers have in BiGG, VMH, KEGG or MetaCyc, so a group may be only a fragment of its pathway.

reaction | equation | compartment | EC | gene rule | PMID
3 hydroxyisobutyrate dehydrogenase | 3-Hydroxy-2-methylpropanoate + NAD+ → 2-Methyl-3-oxopropanoate + H+ + NADH | cytosol | - | AAFOLC_02330 | -
Imidazoleglycerol phosphate dehydratase | D-erythro-1-(Imidazol-4-yl)glycerol 3-phosphate → H2O + 3-(Imidazol-4-yl)-2-oxopropyl phosphate | cytosol | 4.2.1.19 | AAFOLC_03675 | -
Histidinol phosphate transaminase | L-Glutamate + 3-(Imidazol-4-yl)-2-oxopropyl phosphate ⇌ 2-Oxoglutarate + L-Histidinol phosphate | cytosol | 2.6.1.9 | AAFOLC_03665 or AAFOLC_05145 | -
L methionine R oxide reductase  trdrd | L methionine R oxide + Reduced thioredoxin → H2O + L-Methionine + Oxidized thioredoxin | cytosol | - | - | -
L methionine S oxide reductase  trdrd | L Methionine S oxide + Reduced thioredoxin → H2O + L-Methionine + Oxidized thioredoxin | cytosol | 1.8.4.13, 1.8.4.14 | - | -
Ornithine carbamoyltransferase | Carbamoyl phosphate + L Ornithine ⇌ L-Citrulline + H+ + Phosphate | cytosol | 2.1.3.3 | AAFOLC_05210 | -
Sulfinoalanine decarboxylase | L-Cysteate + H+ → CO2 + Taurine | cytosol | 4.1.1.15, 4.1.1.29 | - | -
2 keto 4 methylthiobutyrate transamination | 2-keto-4-methylthiobutyrate + L-Aspartate → L-Methionine + Oxaloacetate | cytosol | - | - | -